One subsystem of Shewanella_oneidensis_MR-1_SEED_model (yw595/SEED), a genome-scale metabolic model of Shewanella oneidensis: 5 reactions and 4 genes.

reaction | equation | compartment | EC | gene rule | PMID
Sedoheptulose-7-phosphate:D-glyceraldehyde-3-phosphate | Glyceraldehyde3-phosphate + Sedoheptulose7-phosphate <=> ribose-5-phosphate + D-Xylulose5-phosphate | cytosol | 2.2.1.1 | peg.867 | -
D-Fructose 6-phosphate:D-glyceraldehyde-3-phosphate glycolaldehyde | D-fructose-6-phosphate + Glyceraldehyde3-phosphate <=> D-Xylulose5-phosphate + D-Erythrose4-phosphate | cytosol | 2.2.1.1 | peg.867 | -
D-Ribulose-5-phosphate 3-epimerase | D-Ribulose5-phosphate <=> D-Xylulose5-phosphate | cytosol | 5.1.3.1 | peg.275 | -
Sedoheptulose-7-phosphate:D-glyceraldehyde-3-phosphate | Glyceraldehyde3-phosphate + Sedoheptulose7-phosphate <=> D-fructose-6-phosphate + D-Erythrose4-phosphate | cytosol | 2.2.1.2 | peg.3234 | -
beta-D-Glucose-6-phosphate:NADP+ 1-oxoreductase | NADP + beta-D-Glucose 6-phosphate <=> NADPH + H+ + 6-phospho-D-glucono-1-5-lactone | cytosol | 1.1.1.49 | peg.2256 | -

Subsystem: Pentose phosphate pathway